Hyaluronan metabolism in Homo sapiens
Subsystem of Recon3D (esig626/Metabolic_Networks), a genome-scale metabolic model of Homo sapiens. It holds 5 reactions and 7 genes.

1. Beta-Glucuronidase, Lysosomal (GLCAASE8ly), EC 3.2.1.31
   H2O + Hyaluronan => D-Glucuronate + Hyaluronan Degradation Product 1  (lysosome)
   Genes: GUSB or HYAL3
   Evidence: PMID 3468507, 3924735, 3987656

2. Beta-N-Acetylhexosaminidase, Lysosomal (NACHEX27ly), EC 3.2.1.52
   H2O + Hyaluronan Degradation Product 1 => N-Acetyl-D-Glucosamine + Hyaluronan Biosynthesis, Precursor 1  (lysosome)
   Genes: (HEXA and HEXB) or HEXA or HEXB
   Evidence: PMID 10336991, 11707436, 12562784

3. Beta-Glucuronidase, Lysosomal (GLCAASE9ly), EC 3.2.1.31
   2 H2O + Hyaluronan Biosynthesis, Precursor 1 => N-Acetyl-D-Glucosamine + D-Glucuronate  (lysosome)
   Genes: GUSB
   Evidence: PMID 3468507, 3924735, 3987656

4. Hyaluronan Synthase (HAS1), EC 2.4.1.212
   Uridine-5'-Diphosphate-N-Acetyl-Alpha-D-Glucosamine [cytosol] + Uridine-5'-Diphosphate-Glucuronate [cytosol] => 2 H+ [cytosol] + 2 Uridine Diphosphate [cytosol] + Hyaluronan Biosynthesis, Precursor 1 [extracellular space]
   Genes: HAS3 or HAS1 or HAS3 or HAS2
   Evidence: PMID 12512858, 8651928, 8798477, 8798544, 9083017

5. Hyaluronan Synthase (HAS2), EC 2.4.1.212
   Hyaluronan Biosynthesis, Precursor 1 [extracellular space] + Uridine-5'-Diphosphate-N-Acetyl-Alpha-D-Glucosamine [cytosol] + Uridine-5'-Diphosphate-Glucuronate [cytosol] => 2 H+ [cytosol] + 2 Uridine Diphosphate [cytosol] + Hyaluronan [extracellular space]
   Genes: HAS3 or HAS1 or HAS3 or HAS2
   Evidence: PMID 12512858, 8651928, 8798477, 8798544, 9083017

Genes: GUSB, HYAL3, HAS3, HAS1, HAS2, HEXA, HEXB